# Cardiolipin Biosynthesis CL(18:4(6Z,9Z,12Z,15Z)/14:0/16:0/18:4(6Z,9Z,12Z,15Z)) (SMP0296964)

Organism: Mus musculus
Category: Metabolite Pathway / Metabolic

## Reactions among these elements
1. Dihydroxyacetone phosphate + NADH => Glycerol 3-phosphate + NAD; enzyme: Glycerol-3-phosphate dehydrogenase [NAD(+)], cytoplasmic (Gpd1)
2. Stearidonoyl-CoA + Glycerol 3-phosphate => Coenzyme A + LysoPA(18:4(6Z,9Z,12Z,15Z)/0:0); enzyme: Glycerol-3-phosphate acyltransferase (Gpam)

## Proteins
Glycerol-3-phosphate dehydrogenase [NAD(+)], cytoplasmic (Gpd1, P13707); Glycerol-3-phosphate dehydrogenase [NAD(+)], cytoplasmic (Gpd1, Q5DTS5); 1-Acyl-sn-glycerol-3-phosphate acyltransferase epsilon (Agpat5, Q9D1E8); 1-acyl-sn-glycerol-3-phosphate acyltransferase epsilon (Agpat5, Q8CGN6); Phosphatidate cytidylyltransferase 2 (Cds2, Q99L43); Phosphatidate cytidylyltransferase 2 (Cds2, Q6NSU1); CDP-diacylglycerol--glycerol-3-phosphate 3-phosphatidyltransferase, mitochondrial (Pgs1, Q8BHF7); CDP-diacylglycerol--glycerol-3-phosphate 3-phosphatidyltransferase, mitochondrial (Pgs1, Q8R4R7); Phosphatidylglycerophosphatase and protein-tyrosine phosphatase 1 (Ptpmt1, Q66GT5); Phosphatidylglycerophosphatase and protein-tyrosine phosphatase 1 (Ptpmt1, Q9D622); Glycerol-3-phosphate acyltransferase; Cardiolipin synthase

## Genes in the diagram
Gpam, Crls1

## Metabolites
Coenzyme A; Cytidine monophosphate; Cytidine triphosphate; Dihydroxyacetone phosphate; Glycerol 3-phosphate; Hydrogen Ion; LysoPA(18:4(6Z,9Z,12Z,15Z)/0:0); NAD; NADH; PA(18:4(6Z,9Z,12Z,15Z)/14:0); PG(16:0/16:0); Phosphate; Pyrophosphate; Stearidonoyl-CoA; Tetradecanoyl-CoA ; Water

## Summary
Cardiolipin (CL) is an important component of the inner mitochondrial membrane where it constitutes about 20% of the total lipid composition. It is essential for the optimal function of numerous enzymes that are involved in mitochondrial energy metabolism (Wikipedia). Cardiolipin biosynthesis occurs mainly in the mitochondria, but there also exists an alternative synthesis route for CDP-diacylglycerol that takes place in the endoplasmic reticulum. This second route may supplement this pathway. All membrane-localized enzymes are coloured dark green in the image. First, dihydroxyacetone phosphate (or glycerone phosphate) from glycolysis is used by the cytosolic enzyme glycerol-3-phosphate dehydrogenase [NAD(+)] to synthesize sn-glycerol 3-phosphate. Second, the mitochondrial outer membrane enzyme glycerol-3-phosphate acyltransferase esterifies an acyl-group to the sn-1 position of sn-glycerol 3-phosphate to form 1-acyl-sn-glycerol 3-phosphate (lysophosphatidic acid or LPA). Third, the enzyme 1-acyl-sn-glycerol-3-phosphate acyltransferase converts LPA into phosphatidic acid (PA or 1,2-diacyl-sn-glycerol 3-phosphate) by esterifying an acyl-group to the sn-2 position of the glycerol backbone. PA is then transferred to the inner mitochondrial membrane to continue cardiolipin synthesis. Fourth, magnesium-dependent phosphatidate cytidylyltransferase catalyzes the conversion of PA into CDP-diacylglycerol. Fifth, CDP-diacylglycerol--glycerol-3-phosphate 3-phosphatidyltransferase synthesizes phosphatidylglycerophosphate (PGP). Sixth, phosphatidylglycerophosphatase and protein-tyrosine phosphatase dephosphorylates PGP to form phosphatidylglycerol (PG). Last, cardiolipin synthase catalyzes the synthesis of cardiolipin by transferring a phosphatidyl group from a second CDP-diacylglycerol to PG. It requires a divalent metal cation cofactor.

## References
PMID 3027100, PMID 3755721, PMID 3015943, PMID 1721057, PMID 16682971, PMID 16141072